molybdenum cofactor biosynthesis in an organism or community that the file does not name
Subsystem of unknown_taxon_SEED_model (freiburgermsu/CommScores), a genome-scale metabolic model of an organism or community that the file does not name. It holds 7 reactions and 12 genes.
The model file names no subsystems; reactions are grouped by the subsystem or pathway that their identifiers have in BiGG, VMH, KEGG or MetaCyc, so a group may be only a fragment of its pathway.

1. ATP phosphohydrolase molybdate importing, EC 3.6.3.29, 3.A.1.8.-
   H2O [cytosol] + ATP [cytosol] + Molybdate [extracellular] → ADP [cytosol] + Phosphate [cytosol] + H+ [cytosol] + Molybdate [cytosol]
   Genes: KA_S6_assembly.RAST.CDS.94 or KA_S6_assembly.RAST.CDS.94_mRNA

2. adenylyl molybdopterin molybdate molybdate transferase AMP forming, EC 2.10.1.1
   H+ + Molybdate + 5'-O-{[({[(5aR,8R,9aR)-2-amino-4-oxo-6-sulfanyl-7-sulfido-3,5,5a,8,9a,10-hexahydro-4H-pyrano[3,2-g]pteridin-8-yl]methoxy}phosphinato)oxy]phosphinato}adenosine → H2O + AMP + Mo-molybdopterin  (cytosol)
   Genes: KA_S6_assembly.RAST.CDS.6 or KA_S6_assembly.RAST.CDS.6_mRNA

3. rxn45996_c0, EC 4.6.1.17
   H2O + (8S)-3',8-cyclo-7,8-dihydroguanosine 5'-triphosphate ⇌ PPi + 8-amino-2,12,12-trihydroxy-4,4a,5a,6,9,10,11,11a,12,12a-decahydro-[1,3,2]dioxaphosphinino[4',5':5,6]pyrano[3,2-g]pteridine 2-oxide  (cytosol)
   Genes: KA_S6_assembly.RAST.CDS.61 or KA_S6_assembly.RAST.CDS.61_mRNA

4. rxn41896_c0, EC 2.8.1.12
   H2O + 8-amino-2,12,12-trihydroxy-4,4a,5a,6,9,10,11,11a,12,12a-decahydro-[1,3,2]dioxaphosphinino[4',5':5,6]pyrano[3,2-g]pteridine 2-oxide + 2 Thiocarboxylated-MPT-synthases ⇌ 4 H+ + Molybdopterin + 2 C-terminal Gly-Gly residue  (cytosol)
   Genes: KA_S6_assembly.RAST.CDS.59 or KA_S6_assembly.RAST.CDS.59_mRNA

5. thiocarboxylated molybdopterin synthase cyclic pyranopterin monophosphate sulfurtransferase, EC 2.8.1.12
   Molybdopterin + 2 MPT Synthases → H2O + 8-amino-2,12,12-trihydroxy-4,4a,5a,6,9,10,11,11a,12,12a-decahydro-[1,3,2]dioxaphosphinino[4',5':5,6]pyrano[3,2-g]pteridine 2-oxide + 2 Thiocarboxylated-MPT-synthases  (cytosol)
   Genes: KA_S6_assembly.RAST.CDS.59 or KA_S6_assembly.RAST.CDS.59_mRNA

6. ATP:molybdopterin adenylyltransferase, EC 2.7.7.75
   ATP + Molybdopterin ⇌ PPi + 5'-O-{[({[(5aR,8R,9aR)-2-amino-4-oxo-6-sulfanyl-7-sulfido-3,5,5a,8,9a,10-hexahydro-4H-pyrano[3,2-g]pteridin-8-yl]methoxy}phosphinato)oxy]phosphinato}adenosine  (cytosol)
   Genes: KA_S6_assembly.RAST.CDS.2431 or KA_S6_assembly.RAST.CDS.2431_mRNA

7. adenylyltransferase and sulfurtransferase MOCS3, EC 2.7.7.80
   PPi + Carboxyadenylated-MPT-synthases → ATP + MPT Synthases  (cytosol)
   Genes: KA_S6_assembly.RAST.CDS.7 or KA_S6_assembly.RAST.CDS.7_mRNA

Genes: KA_S6_assembly.RAST.CDS.94, KA_S6_assembly.RAST.CDS.94_mRNA, KA_S6_assembly.RAST.CDS.61, KA_S6_assembly.RAST.CDS.61_mRNA, KA_S6_assembly.RAST.CDS.59, KA_S6_assembly.RAST.CDS.59_mRNA, KA_S6_assembly.RAST.CDS.7, KA_S6_assembly.RAST.CDS.7_mRNA, KA_S6_assembly.RAST.CDS.6, KA_S6_assembly.RAST.CDS.6_mRNA, KA_S6_assembly.RAST.CDS.2431, KA_S6_assembly.RAST.CDS.2431_mRNA